504 (emmaatlls/git_repository_emma): Sulfur metabolism
Organism: an organism or community that the file does not name
7 reactions and 5 genes.
The model file names no subsystems; reactions are grouped by the subsystem or pathway that their identifiers have in BiGG, VMH, KEGG or MetaCyc, so a group may be only a fragment of its pathway.

1. Adenosine 5'-phosphosulfate reductase; (APSR), EC 1.8.4.10
   Adenosine 5'-phosphosulfate + Reduced thioredoxin => AMP + 2 H+ + Sulfite + Oxidized thioredoxin  (cytosol)
   Genes: BJFLDI_00111 or BJFLDI_01765 or BJFLDI_04327

2. Adenosine 5  phosphosulfate reductase (APSR2)
   Adenosine 5'-phosphosulfate + Glutaredoxin (reduced) => AMP + Glutaredoxin (oxidized) + 2 H+ + Sulfite  (cytosol)
   Genes: BJFLDI_02802

3. FMNH2 dependent monooxygenase  pentanesulfonate (FDMO5)
   Reduced FMN + O2 + Pentanesulfonate => FMN C17H19N4O9P + H2O + H+ + Pentanal + Sulfite  (cytosol)
   Genes: BJFLDI_00083

4. FMNH2 dependent monooxygenase (FDMOtau)
   Reduced FMN + O2 + Taurine => Aminoacetaldehyde + FMN C17H19N4O9P + H2O + H+ + Sulfite  (cytosol)
   Genes: BJFLDI_00083

5. Aminoacetaldehyde oxidation (ALDD31)
   Aminoacetaldehyde + H2O + NAD+ <=> Glycine + 2 H+ + NADH  (cytosol)

6. Metanesulfonate reductase  NADPH2 (MSULR), EC 1.8.2.2
   Methanethiol + 3 H2O + 3 NADP+ <=> 4 H+ + Methanesulfonate + 3 NADPH  (cytosol)

7. PAPSSH, EC 3.6.2.2
   2 H+ + Adenosine 3',5'-bisphosphate + Sulfate <=> H2O + 3'-Phosphoadenylyl sulfate  (cytosol)

Genes: BJFLDI_00111, BJFLDI_01765, BJFLDI_04327, BJFLDI_02802, BJFLDI_00083